1350 (emmaatlls/git_repository_emma): Fructose and mannose metabolism
Organism: an organism or community that the file does not name
4 reactions and 4 genes.
The model file names no subsystems; reactions are grouped by the subsystem or pathway that their identifiers have in BiGG, VMH, KEGG or MetaCyc, so a group may be only a fragment of its pathway.

1. A6PAG2
   ATP + Beta D-Galactose → ADP + D-Galactose 6-phosphate + H+  (cytosol)

2. D Fructose 1 phosphate D glyceraldehyde 3 phosphate lyase (FBA2), EC 4.1.2.13
   D-Fructose 1-phosphate ⇌ Dihydroxyacetone phosphate + D-Glyceraldehyde  (cytosol)
   Genes: PHODBB_01325 or PHODBB_02078
   Rhea 30851, 30852; KEGG R02568; MetaNetX MNXR99460

3. Mannose 1 phosphate guanylyltransferase (MAN1PT), EC 2.7.7.13
   GTP + H+ + D-Mannose 1-phosphate → GDP-D-mannose + Diphosphate  (cytosol)
   Genes: PHODBB_03315
   Rhea 15229, 15230; KEGG R00885; MetaNetX MNXR101375

4. D sorbitol dehydrogenase  D fructose producing (SBTD_D2), EC 1.1.1.14, 1.1.1.15
   Nicotinamide adenine dinucleotide + D-Sorbitol → D-Fructose + H+ + Nicotinamide adenine dinucleotide - reduced  (cytosol)
   Genes: PHODBB_02143
   Rhea 33031, 33032; KEGG R00875; MetaNetX MNXR104283

Genes: PHODBB_01325, PHODBB_02078, PHODBB_03315, PHODBB_02143